AGORA2 Enterococcus faecalis ATCC 27275: Ascorbate and aldarate metabolism
Organism: Enterococcus faecalis ATCC 27275
4 reactions and 4 genes.

- L-ascorbate-6-phosphate + Water => 3-keto-L-gulonate-6-phosphate + proton in the cytosol. L-ascorbate 6-phosphate lactonase (EC 3.1.1.-), encoded by UO9_RS09070.
- D-Galactarate => 5-Dehydro-4-deoxy-D-glucarate + Water in the cytosol. galactarate dehydratase (EC 4.2.1.42), encoded by UO9_RS13385 or WP_002356894.1.
- D-glucarate(2-) => 5-Dehydro-4-deoxy-D-glucarate + Water in the cytosol. glucarate dehydratase (EC 4.2.1.40), encoded by WP_002372117.1.
- D-glucarate(2-) => 2-Dehydro-3-deoxy-D-glucarate + Water in the cytosol. D-glucarate hydro-lyase (EC 4.2.1.40), encoded by WP_002372117.1.